C_reinhardtii_iCre1355_auto (ankueken/network_reduction_by_balanced_complexes): Nitrogen metabolism
Organism: an organism or community that the file does not name
7 reactions.
The model file names no subsystems; reactions are grouped by the subsystem or pathway that their identifiers have in BiGG, VMH, KEGG or MetaCyc, so a group may be only a fragment of its pathway.

reaction | equation | compartment | EC | gene rule | PMID
Glutamate synthase (NADPH) | 2-Oxoglutarate + L-Glutamine + H+ + NADPH -> 2 L-Glutamate + NADP+ | chloroplast | 1.4.1.13 | - | -
Nitrite reductase (NO-forming) | Ferrocytochrome c C42H53FeN8O6S2 + 2 H+ + Nitrite -> Ferricytochrome c C42H52FeN8O6S2 + H2O + Nitric oxide | chloroplast | - | - | -
Ammonia:ferredoxin oxidoreductase | 6 Reduced ferredoxin + Nitrite -> 6 Oxidized ferredoxin + 4 H+ + 2 H2O + Ammonium | chloroplast | 1.7.7.1 | - | -
Nitric oxide dioxygenase | NADH + 2 Nitric oxide + 2 O2 -> H+ + NAD+ + 2 Nitrate | cytosol | 1.14.12.17 | - | -
Nitrate reductase (NADH) | H+ + NADH + Nitrate -> H2O + NAD+ + Nitrite | cytosol | 1.7.1.1, 1.7.1.2 | - | -
Nitric oxide dioxygenase | NADPH + 2 Nitric oxide + 2 O2 -> H+ + NADP+ + 2 Nitrate | cytosol | 1.14.12.17 | - | -
Urea carboxylase, mitochondria | ATP C10H12N5O13P3 + Bicarbonate + Urea CH4N2O -> ADP C10H12N5O10P2 + Allophanate C2H3N2O3 + 2 H+ + Phosphate | mitochondrion | 6.3.4.6 | - | -